Pyruvate metabolism in Lactobacillus delbrueckii subsp. bulgaricus
Subsystem of Lactobacillus delbrueckii subsp. bulgaricus strain Lb1-WT (Tjmoutinho/Lactobacillus), a genome-scale metabolic model of Lactobacillus delbrueckii subsp. bulgaricus. It holds 7 reactions and 14 genes.
The model file names no subsystems; reactions are grouped by the subsystem or pathway that their identifiers have in BiGG, VMH, KEGG or MetaCyc, so a group may be only a fragment of its pathway.

1. (R)-Lactate:ferricytochrome-c 2-oxidoreductase, EC 1.1.2.4
   2 Cytochrome c3+ + D-Lactate <=> Pyruvate + 2 H+ + 2 Cytochrome c2+  (cytosol)
   Genes: 1585_._17_._peg_._1099 or 1585_._17_._peg_._793 or 1585_._17_._peg_._878

2. Pyruvate:oxygen 2-oxidoreductase (phosphorylating), EC 1.2.3.3
   O2 + Phosphate + Pyruvate + H+ => CO2 + H2O2 + Acetylphosphate  (cytosol)
   Genes: 1585_._17_._peg_._1888 or 1585_._17_._peg_._957 or 1585_._17_._peg_._958

3. ATP:pyruvate,water phosphotransferase, EC 2.7.9.2
   H2O + ATP + Pyruvate => Phosphate + AMP + Phosphoenolpyruvate + 3 H+  (cytosol)
   Genes: 1585_._17_._peg_._916 or 1585_._17_._peg_._917 or 1585_._17_._peg_._918 or 1585_._17_._peg_._919

4. phosphate:oxaloacetate carboxy-lyase (adding phosphate;phosphoenolpyruvate-forming), EC 4.1.1.31
   Phosphate + Oxaloacetate + H+ <=> H2O + CO2 + Phosphoenolpyruvate  (cytosol)
   Genes: 1585_._17_._peg_._1567

5. (R)-Lactate:NAD+ oxidoreductase, EC 1.1.1.28
   NAD + D-Lactate <=> NADH + Pyruvate + H+  (cytosol)
   Genes: (1585_._17_._peg_._1099 or 1585_._17_._peg_._793 or 1585_._17_._peg_._878) or (1585_._17_._peg_._1099 or 1585_._17_._peg_._793 or 1585_._17_._peg_._878)

6. (S)-Lactate:ferricytochrome-c 2-oxidoreductase, EC 1.1.2.3
   2 Cytochrome c3+ + L-Lactate <=> Pyruvate + 2 H+ + 2 Cytochrome c2+  (cytosol)
   Genes: 1585_._17_._peg_._1917 or 1585_._17_._peg_._288

7. oxaloacetate carboxy-lyase (pyruvate-forming), EC 1.1.1.38, 1.1.1.40, 4.1.1.112
   Oxaloacetate + H+ => CO2 + Pyruvate  (cytosol)
   Genes: 1585_._17_._peg_._756